MetaCyc:photorespiration III in an organism or community that the file does not name
Subsystem of Model Exported from COBRA Toolbox (emilpaulitz/PCM), a genome-scale metabolic model of an organism or community that the file does not name. It holds 7 reactions and 7 genes.

1. D-glycerate:NAD+ 2-oxidoreductase (R01388), EC 1.1.1.26, 1.1.1.29, 1.1.1.81
   Nicotinamide adenine dinucleotide - reduced + Hydroxypyruvate + 0.447731 prot_standard => Glycerate + Nicotinamide adenine dinucleotide  (chloroplast)
   Note: Imported from aragem model, gpr from Uniprot

2. GCEA kinase (GCEAK_h), EC 2.7.1.31
   Adenosine 5-triphosphate + Glycerate + 0.334758 prot_G00348 => Adenosine 5-diphosphate + H+, proton + 3-Phosphoglycerate  (chloroplast)
   Genes: ATShahdara_1G72360

3. RuBisCO (RBO_h_EXP_1), EC 4.1.1.39
   O2, oxygen + Ribulose 1,5-bisphosphate + 3 rubisco carboxylation/oxygenation constraint + 1.14905 prot_G00194 + 3.0458 prot_G01595 => 2 H+, proton + 3-Phosphoglycerate + 2-Phosphoglycolate  (chloroplast)
   Genes: ATShahdara_CG10120 and ATShahdara_1G59790

4. 2-phosphoglycolate phosphohydrolase (R01334), EC 3.1.3.18
   H2O, water + 2-Phosphoglycolate + 0.0315963 prot_G01274 => Orthophosphate + Glycolate  (chloroplast)
   Genes: ATShahdara_5G36600

5. RuBisCO (RBO_h_EXP_2), EC 4.1.1.39
   O2, oxygen + Ribulose 1,5-bisphosphate + 3 rubisco carboxylation/oxygenation constraint + 1.15244 prot_G01530 + 3.0458 prot_G01595 => 2 H+, proton + 3-Phosphoglycerate + 2-Phosphoglycolate  (chloroplast)
   Genes: ATShahdara_CG10120 and ATShahdara_5G37940

6. RuBisCO (RBO_h_EXP_3), EC 4.1.1.39
   O2, oxygen + Ribulose 1,5-bisphosphate + 3 rubisco carboxylation/oxygenation constraint + 1.15461 prot_G01557 + 3.0458 prot_G01595 => 2 H+, proton + 3-Phosphoglycerate + 2-Phosphoglycolate  (chloroplast)
   Genes: ATShahdara_CG10120 and ATShahdara_5G37950

7. RuBisCO (RBO_h_EXP_4), EC 4.1.1.39
   O2, oxygen + Ribulose 1,5-bisphosphate + 3 rubisco carboxylation/oxygenation constraint + 1.14932 prot_G01549 + 3.0458 prot_G01595 => 2 H+, proton + 3-Phosphoglycerate + 2-Phosphoglycolate  (chloroplast)
   Genes: ATShahdara_CG10120 and ATShahdara_5G37960